A KEGG organism pathway
Organism: Yersinia pestis D182038 (Prokaryotes > Bacteria > Enterobacteria > Yersinia)
Projected from a reference pathway through KEGG orthologs, so not all of it need apply to this organism.

## Reaction sequence 1
1) L-Arginine => N2-Succinyl-L-arginine. Succinyl-CoA + L-Arginine <=> CoA + N2-Succinyl-L-arginine (R00832, EC 2.3.1.109). Catalysed by arginine N-succinyltransferase: astA (YPD8_1820).
2) N2-Succinyl-L-arginine => N2-Succinyl-L-ornithine. N2-Succinyl-L-arginine + 2 H2O <=> N2-Succinyl-L-ornithine + CO2 + 2 Ammonia (R04189, EC 3.5.3.23). Catalysed by succinylarginine dihydrolase: astB (YPD8_1818).
3) N2-Succinyl-L-ornithine => N-Succinyl-L-glutamate 5-semialdehyde. N2-Succinyl-L-ornithine + 2-Oxoglutarate <=> N-Succinyl-L-glutamate 5-semialdehyde + L-Glutamate (R04217, EC 2.6.1.81). Catalysed by succinylornithine aminotransferase: argD (YPD8_1821).
4) N-Succinyl-L-glutamate 5-semialdehyde => N-Succinyl-L-glutamate. N-Succinyl-L-glutamate 5-semialdehyde + NAD+ + H2O <=> N-Succinyl-L-glutamate + NADH + H+ (R05049, EC 1.2.1.71). Catalysed by succinylglutamic semialdehyde dehydrogenase: astD (YPD8_1819).
5) N-Succinyl-L-glutamate => L-Glutamate. N-Succinyl-L-glutamate + H2O <=> L-Glutamate + Succinate (R00411, EC 3.5.1.96). Catalysed by succinylglutamate desuccinylase: astE (YPD8_1817).

## Reaction sequence 2
1) L-Glutamate => L-Glutamyl 5-phosphate. ATP + L-Glutamate <=> ADP + L-Glutamyl 5-phosphate (R00239, EC 2.7.2.11). Catalysed by glutamate 5-kinase: proB (YPD8_2813).
2) L-Glutamyl 5-phosphate => L-Glutamate 5-semialdehyde. L-Glutamate 5-semialdehyde + Orthophosphate + NADP+ <=> L-Glutamyl 5-phosphate + NADPH + H+ (R03313, EC 1.2.1.41). Catalysed by glutamate-5-semialdehyde dehydrogenase: proA (YPD8_2812).
3) L-Glutamate 5-semialdehyde <=> (S)-1-Pyrroline-5-carboxylate. L-Glutamate 5-semialdehyde <=> (S)-1-Pyrroline-5-carboxylate + H2O (R03314). Non-enzymatic.
4) (S)-1-Pyrroline-5-carboxylate <=> L-Proline. L-Proline + NADP+ <=> (S)-1-Pyrroline-5-carboxylate + NADPH + H+ (R01251, EC 1.5.1.2). Catalysed by pyrroline-5-carboxylate reductase: proC (YPD8_0737).

## Reaction sequence 3
1) L-Proline => (S)-1-Pyrroline-5-carboxylate. L-Proline + Quinone <=> (S)-1-Pyrroline-5-carboxylate + Hydroquinone (R01253, EC 1.5.5.2). Catalysed by RHH-type transcriptional regulator, proline utilization regulon repressor / proline dehydrogenase / delta 1-pyrroline-5-carboxylate dehydrogenase: putA2 (YPD8_1911).
2) (S)-1-Pyrroline-5-carboxylate <=> L-Glutamate 5-semialdehyde. L-Glutamate 5-semialdehyde <=> (S)-1-Pyrroline-5-carboxylate + H2O (R03314). Non-enzymatic.
3) L-Glutamate 5-semialdehyde => L-Glutamate. L-Glutamate 5-semialdehyde + NADP+ + H2O <=> L-Glutamate + NADPH + H+ (R13148, EC 1.2.1.88). Catalysed by RHH-type transcriptional regulator, proline utilization regulon repressor / proline dehydrogenase / delta 1-pyrroline-5-carboxylate dehydrogenase: putA2.

## Reaction sequence 4 (genes listed for only part of it)
1) L-Arginine => Agmatine. L-Arginine <=> Agmatine + CO2 (R00566, EC 4.1.1.19). Catalysed by arginine decarboxylase: YPD8_1078; arginine decarboxylase: speA (YPD8_0749).
2) Agmatine => Putrescine. Reaction R01157. No gene is listed for this step.
3) New starting compound: S-Adenosyl-L-methionine => S-Adenosylmethioninamine. S-Adenosyl-L-methionine + H+ <=> S-Adenosylmethioninamine + CO2 (R00178, EC 4.1.1.50). Catalysed by S-adenosylmethionine decarboxylase: speD (YPD8_2996).
4) S-Adenosylmethioninamine + Putrescine => Spermidine. S-Adenosylmethioninamine + Putrescine <=> 5'-Methylthioadenosine + Spermidine (R01920, EC 2.5.1.16). Catalysed by spermidine synthase: speE (YPD8_2995).

## Further reactions
  (S)-1-Pyrroline-5-carboxylate <=> L-Proline. L-Proline + NAD+ <=> (S)-1-Pyrroline-5-carboxylate + NADH + H+ (R01248, EC 1.5.1.2). Catalysed by pyrroline-5-carboxylate reductase: proC.
  L-Ornithine => Putrescine. L-Ornithine <=> Putrescine + CO2 (R00670, EC 4.1.1.17). Catalysed by ornithine decarboxylase: speC (YPD8_0721).
  Agmatine => N-Carbamoylputrescine. Agmatine + H2O <=> N-Carbamoylputrescine + Ammonia (R01416, EC 3.5.3.12). Catalysed by agmatine deiminase: YPD8_0740.
  N-Carbamoylputrescine => Putrescine. N-Carbamoylputrescine + H2O <=> Putrescine + CO2 + Ammonia (R01152, EC 3.5.1.53). Catalysed by N-carbamoylputrescine amidase: YPD8_0741.
  Putrescine => N-Acetylputrescine. Acetyl-CoA + Putrescine <=> CoA + N-Acetylputrescine (R01154, EC 2.3.1.57). Catalysed by diamine N-acetyltransferase: speG (YPD8_2470).
  Creatinine => N-Methylhydantoin. Creatinine + H2O <=> N-Methylhydantoin + Ammonia (R02922, EC 3.5.4.21). Catalysed by cytosine/creatinine deaminase: codA (YPD8_0149).
  L-Glutamate 5-semialdehyde => L-Glutamate. L-Glutamate 5-semialdehyde + NAD+ + H2O <=> L-Glutamate + NADH + H+ (R00245, EC 1.2.1.88). Catalysed by RHH-type transcriptional regulator, proline utilization regulon repressor / proline dehydrogenase / delta 1-pyrroline-5-carboxylate dehydrogenase: putA2.
  (S)-1-Pyrroline-5-carboxylate => L-Glutamate. (S)-1-Pyrroline-5-carboxylate + NAD+ + 2 H2O <=> L-Glutamate + NADH + H+ (R00707, EC 1.2.1.88). Catalysed by RHH-type transcriptional regulator, proline utilization regulon repressor / proline dehydrogenase / delta 1-pyrroline-5-carboxylate dehydrogenase: putA2.
  L-1-Pyrroline-3-hydroxy-5-carboxylate => Hydroxyproline. Hydroxyproline + NAD+ <=> L-1-Pyrroline-3-hydroxy-5-carboxylate + NADH + H+ (R03291, EC 1.5.1.2). Catalysed by pyrroline-5-carboxylate reductase: proC.
  L-1-Pyrroline-3-hydroxy-5-carboxylate => Hydroxyproline. Hydroxyproline + NADP+ <=> L-1-Pyrroline-3-hydroxy-5-carboxylate + NADPH + H+ (R03293, EC 1.5.1.2). Catalysed by pyrroline-5-carboxylate reductase: proC.
  L-4-Hydroxyglutamate semialdehyde => L-erythro-4-Hydroxyglutamate. L-erythro-4-Hydroxyglutamate + NADH + H+ <=> L-4-Hydroxyglutamate semialdehyde + NAD+ + H2O (R05051, EC 1.2.1.88). Catalysed by RHH-type transcriptional regulator, proline utilization regulon repressor / proline dehydrogenase / delta 1-pyrroline-5-carboxylate dehydrogenase: putA2.
  L-erythro-4-Hydroxyglutamate => (4R)-4-Hydroxy-2-oxoglutarate. L-erythro-4-Hydroxyglutamate + 2-Oxoglutarate <=> (4R)-4-Hydroxy-2-oxoglutarate + L-Glutamate (R05052, EC 2.6.1.1). Catalysed by aspartate aminotransferase: aspC (YPD8_0895).
  L-1-Pyrroline-3-hydroxy-5-carboxylate => L-erythro-4-Hydroxyglutamate. L-1-Pyrroline-3-hydroxy-5-carboxylate + NAD+ + 2 H2O <=> L-erythro-4-Hydroxyglutamate + NADH + H+ (R04444, EC 1.2.1.88). Catalysed by RHH-type transcriptional regulator, proline utilization regulon repressor / proline dehydrogenase / delta 1-pyrroline-5-carboxylate dehydrogenase: putA2.
  L-1-Pyrroline-3-hydroxy-5-carboxylate => L-erythro-4-Hydroxyglutamate. L-1-Pyrroline-3-hydroxy-5-carboxylate + NADP+ + 2 H2O <=> L-erythro-4-Hydroxyglutamate + NADPH + H+ (R04445, EC 1.2.1.88). Catalysed by RHH-type transcriptional regulator, proline utilization regulon repressor / proline dehydrogenase / delta 1-pyrroline-5-carboxylate dehydrogenase: putA2.
  Peptide => L-Proline. Peptide + H2O <=> L-Proline + Peptide (R00135, EC 3.4.11.5). Catalysed by proline iminopeptidase: pip (YPD8_1976).

Name of this pathway: Arginine and proline metabolism - Yersinia pestis D182038
KEGG pathway ypx00330
Class: Metabolism > Amino acid metabolism

## Modules complete in this genome
  Proline biosynthesis, glutamate => proline (M00015)
  Arginine succinyltransferase pathway, arginine => glutamate (M00879)
  Proline degradation, proline => glutamate (M00970)
